Exchange and demand reactions in an organism or community that the file does not name
Subsystem of iECED1_1282 (pascalaldo/bigg_models_data), a genome-scale metabolic model of an organism or community that the file does not name. It holds 343 reactions.

Boundary reactions, cytosol, leaves the system: p-Cresol; 5'-deoxyribose; Aminoacetaldehyde; S-Adenosyl-4-methylthio-2-oxobutanoate; (2R,4S)-2-methyl-2,3,3,4-tetrahydroxytetrahydrofuran; Oxamate.
Boundary reactions, extracellular space, leaves the system: (R)-Propane-1,2-diol; (S)-Propane-1,2-diol; 1,4-alpha-D-glucan; 1,5-Diaminopentane; 2',3'-Cyclic AMP; 2',3'-Cyclic CMP; 2',3'-Cyclic GMP; 2',3'-Cyclic UMP; 2,3-diaminopropionate; meso-2,6-Diaminoheptanedioate; 2-Dehydro-3-deoxy-D-gluconate; 3,4-Dihydroxyphenylacetaldehyde; 3'-AMP; 3'-cmp; 3'-GMP; 3-hydroxycinnamic acid; 3-Hydroxypropanoate; 3-(3-hydroxy-phenyl)propionate; 3'-UMP; 4-Aminobutanoate; 4-Hydroxyphenylacetaldehyde; 5-Dehydro-D-gluconate; 5-Methylthio-D-ribose; L-alanine-D-glutamate; L-alanine-D-glutamate-meso-2,6-diaminoheptanedioate; L-alanine-D-glutamate-meso-2,6-diaminoheptanedioate-D-alanine; L-alanine-L-glutamate; Acetate; Acetoacetate; Acetaldehyde; N-Acetyl-D-galactosamine; N-Acetyl-D-galactosamine 1-phosphate; N-Acetyl-D-glucosamine; N-Acetyl-D-glucosamine 1-phosphate; N-Acetyl-D-mannosamine; N-Acetylmuramate; N-Acetylneuraminate; 4-Amino-4-deoxy-L-arabinose modified core oligosaccharide lipid A; O-Acetyl-L-serine; Adenine; Adenosine; Adenosylcobalamin; silver; Agmatine; 2-Oxoglutarate; beta-Alanine; D-Alanine; L-Alanine; D-Alanyl-D-alanine; D-Allose; Allantoin; AMP; N-Acetyl-D-glucosamine(anhydrous)N-Acetylmuramic acid; L-Arabinose; Arbutin; aerobactin minus Fe3; Aerobactin; L-Arginine; L-Ascorbate; L-Asparagine; arsenite; L-Aspartate; Biotin; Butyrate (n-C4:0); butanesulfonate; Cobinamide; Cadmium; Cys-Gly; Choline; N,N'-diacetylchitobiose; Citrate; Chloramphenicol; CMP; core oligosaccharide lipid A; core oligosaccharide lipid A diphosphate; coprogen; coprogen unloaded (no Fe(III)); L-Carnitine; D-Carnitine; Cytosine; Cu+; Hydrogen cyanide; Cyanate; D-Cysteine; L-Cysteine; Cytidine; Deoxyadenosine; dAMP; Decanoate (n-C10:0); dCMP; Deoxycytidine; Dodecanoate (n-C12:0); dGMP; Deoxyguanosine; Dihydroxyacetone; dIMP; Deoxyinosine; Dimethyl sulfide; Dimethyl sulfoxide; Dopamine; doxorubicin; dTMP; dUMP; Deoxyuridine; (enterobacterial common antigen)x4 core oligosaccharide lipid A; phosphoethanolamine KDO(2)-lipid (A); Enterochelin; Ethanolamine; ethanesulfonate; Ethanol; D-Fructose 6-phosphate; Formaldehyde; Fe(III)dicitrate; ferric 2,3-dihydroxybenzoylserine; Fe(III)hydroxamate; Fe(III)hydoxamate, unloaded; Ferrichrome; Ferrichrome minus Fe(III); Fe-enterobactin; ferroxamine; ferroxamine minus Fe(3); Formate; D-Fructose; fructoselysine; D-Fructuronate; L-Fucose; Fumarate; fusidic acid; D-Glucose 1-phosphate; sn-Glycero-3-phosphocholine; sn-Glycero-3-phosphoethanolamine; Glycerophosphoglycerol; sn-Glycero-3-phospho-1-inositol; Glycerophosphoserine; D-Glucose 6-phosphate; D-Galactose; beta D-Galactose; alpha-D-Galactose 1-phosphate; D-Galactarate; D-Galactonate; L-Galactonate; Galactitol; D-Galacturonate; D-Glucosamine; D-Glucosamine 6-phosphate; gamma-butyrobetaine; GDP; D-Gluconate; D-Glucarate; D-Glucuronate.
Boundary reactions, extracellular space, leaves the system: D-Glucuronate 1-phosphate; L-Glutamine; L-Glutamate; Glycine; D-Glyceraldehyde; Glycine betaine; Glycerol; (R)-Glycerate; Glycerol 2-phosphate; Glycerol 3-phosphate; Glycolate; GMP; Guanosine; Oxidized glutathione; Reduced glutathione; GTP; Guanine; H2; Hydrogen peroxide; Hydrogen sulfide; hepta-acylated core oligosaccharide lipid A (E. coli); hepta-acylated KDO(2)-lipid (A); Hexadecanoate (n-C16:0); Hexadecenoate (n-C16:1); Hg2+; L-Histidine; L-Homoserine; Hexanoate (n-C6:0); Hypoxanthine; L-Idonate; L-Isoleucine; IMP; Indole; myo-Inositol; Inosine; Isethionic acid; KDO(2)-lipid IV(A); D-Lactate; L-Lactate; Lactose; L-Leucine; KDO(2)-lipid (A); cold adapted KDO(2)-lipid (A); Lipoate; L-Lysine; L-Lyxose; D-Malate; L-Malate; Maltose; Maltohexaose; Maltopentaose; Maltotriose; Maltotetraose; D-Mannose; D-Mannose 6-phosphate; 2(alpha-D-Mannosyl)-D-glycerate; Melibiose; Methanol; D-Methionine; L-Methionine; L-methionine-R-sulfoxide; L-Methionine Sulfoxide; minocycline; myo-Inositol hexakisphosphate; S-Methyl-L-methionine; D-Mannitol; methanesulfonate; Nitrous oxide; Nicotinate; NMN; Nitric oxide; Nitrite; Nitrate; novobiocin; (O16 antigen)x4 core oligosaccharide lipid A; Superoxide anion; octadecanoate (n-C18:0); octadecenoate (n-C18:1); octanoate (n-C8:0); Ornithine; Orotate; Phenylacetaldehyde; Phenethylamine; L-Phenylalanine; Protoheme; (R)-Pantothenate; Propionate (n-C3:0); Propanal; Phenylpropanoate; Phosphonate; L-Proline; L-Prolinylglycine; psicoselysine; O-Phospho-L-serine; Putrescine; Pyridoxamine; Pyridoxal; Pyridoxine; Pyruvate; Quinate; alpha-D-Ribose 5-phosphate; rifampin; D-Ribose; L-Rhamnose; D-Sorbitol; D-Serine; L-Serine; Shikimate; sulfur dioxide; Sulfite; Spermidine; Succinate; Sucrose; sulfoacetate; D-tartrate; L-tartrate; Taurine; Thiocyanate; Thiamin; L-Threonine; L-Threonine O-3-phosphate; Thymine; Thymidine; trimethylamine; Trimethylamine N-oxide; Trehalose; L-Tryptophan; Thiosulfate; tetradecanoate (n-C14:0); tetradecenoate (n-C14:1); tetracycline; Tyramine; L-Tyrosine; Phosphotyrosine; UDP-N-acetyl-D-glucosamine; UDP-N-acetyl-D-galactosamine; UDPglucose; UDPgalactose; UDP-D-glucuronate; UMP; Uracil; Urea; Uridine; L-Valine; Xanthine; Xanthosine 5'-phosphate; Xanthosine; D-Xylose; L-Xylulose; 3 Hydroxyphenylacetic acid.
Boundary reactions, extracellular space, leaves the system: 4 Hydroxyphenylacetic acid; 3 Nitrotyramine; 6 Aminopenicillanic acid; Penicillin G; Phenylacetic acid; Salicin; D Galactosamine; Raffinose; O6 antigen x4 core oligosaccharide lipid A; D-Arabinose; 4-Hydroxyphenylacetate.
Boundary reactions, extracellular space, both ways: Calcium; Cob(I)alamin; Chloride; CO2; Co2+; Cu2+; Fe2+; Fe3+; D-Glucose; H+; H2O; potassium; magnesium; Mn2+; Molybdate; Sodium; Ammonium; nickel; O2; Phosphate; Selenate; selenite; Sulfate; tungstate; Zinc.
Boundary reactions, periplasm, leaves the system: 2 3 2'3' Tetrakis beta hydroxymyristoyl D glucosaminyl 1 6 beta D glucosamine 1 4' bisphosphate.